Cardiolipin Biosynthesis CL(18:1(11Z)/18:1(9Z)/18:2(9Z,12Z)/16:0) (SMP0094092, PW095113)

Organism: Rattus norvegicus
Category: Metabolic

Description
Cardiolipin (CL) is an important component of the inner mitochondrial membrane where it constitutes about 20% of the total lipid composition. It is essential for the optimal function of numerous enzymes that are involved in mitochondrial energy metabolism (Wikipedia). Cardiolipin biosynthesis occurs mainly in the mitochondria, but there also exists an alternative synthesis route for CDP-diacylglycerol that takes place in the endoplasmic reticulum. This second route may supplement this pathway. All membrane-localized enzymes are coloured dark green in the image. First, dihydroxyacetone phosphate (or glycerone phosphate) from glycolysis is used by the cytosolic enzyme glycerol-3-phosphate dehydrogenase [NAD(+)] to synthesize sn-glycerol 3-phosphate. Second, the mitochondrial outer membrane enzyme glycerol-3-phosphate acyltransferase esterifies an acyl-group to the sn-1 position of sn-glycerol 3-phosphate to form 1-acyl-sn-glycerol 3-phosphate (lysophosphatidic acid or LPA). Third, the enzyme 1-acyl-sn-glycerol-3-phosphate acyltransferase converts LPA into phosphatidic acid (PA or 1,2-diacyl-sn-glycerol 3-phosphate) by esterifying an acyl-group to the sn-2 position of the glycerol backbone. PA is then transferred to the inner mitochondrial membrane to continue cardiolipin synthesis. Fourth, magnesium-dependent phosphatidate cytidylyltransferase catalyzes the conversion of PA into CDP-diacylglycerol. Fifth, CDP-diacylglycerol--glycerol-3-phosphate 3-phosphatidyltransferase synthesizes phosphatidylglycerophosphate (PGP). Sixth, phosphatidylglycerophosphatase and protein-tyrosine phosphatase dephosphorylates PGP to form phosphatidylglycerol (PG). Last, cardiolipin synthase catalyzes the synthesis of cardiolipin by transferring a phosphatidyl group from a second CDP-diacylglycerol to PG. It requires a divalent metal cation cofactor.

Steps
1. NADH + Dihydroxyacetone phosphate + Hydrogen Ion => NAD + Glycerol 3-phosphate; catalysed by Glycerol-3-phosphate dehydrogenase [NAD(+)], cytoplasmic (Gpd1l)
2. Glycerol 3-phosphate + cis-Vaccenoyl-CoA => Coenzyme A + LPA(18:1(11Z)/0:0); catalysed by Glycerol-3-phosphate acyltransferase 2, mitochondrial (Gpat2)
3. Oleoyl-CoA + LPA(18:1(11Z)/0:0) => Coenzyme A + PA(18:1(11Z)/18:1(9Z)); catalysed by 1-acylglycerol-3-phosphate O-acyltransferase 1
4. Transport: PA(18:1(11Z)/18:1(9Z)) [Mitochondrial Outer Membrane] => PA(18:1(11Z)/18:1(9Z)) [Mitochondrial Inner Membrane]
5. Cytidine triphosphate + PA(18:1(11Z)/18:1(9Z)) => CDP-DG(18:1(11Z)/18:1(9Z)) + Pyrophosphate; catalysed by Phosphatidate cytidylyltransferase (Cds2); EC 2.7.7.41
6. CDP-DG(18:1(11Z)/18:1(9Z)) + Glycerol 3-phosphate => Cytidine monophosphate + PGP(18:1(11Z)/18:1(9Z)); catalysed by CDP-diacylglycerol--glycerol-3-phosphate 3-phosphatidyltransferase (Pgs1); EC 2.7.8.5
7. PGP(18:1(11Z)/18:1(9Z)) + Water => PG(18:1(11Z)/18:1(9Z)) + Phosphate; catalysed by Phosphatidylglycerophosphatase and protein-tyrosine phosphatase 1 (Ptpmt1)
8. CDP-DG(18:2(9Z,12Z)/16:0) + PG(18:1(11Z)/18:1(9Z)) => Cytidine monophosphate + CL(18:1(11Z)/18:1(9Z)/18:2(9Z,12Z)/16:0); catalysed by Cardiolipin synthase (CMP-forming) (Crls1)

Linked pathways
Glycolysis via Dihydroxyacetone phosphate

Proteins
Phosphatidate cytidylyltransferase (Cds2, G3V8W2); Phosphatidylglycerophosphatase and protein-tyrosine phosphatase 1 (Ptpmt1, G3V7B6); CDP-diacylglycerol--glycerol-3-phosphate 3-phosphatidyltransferase (Pgs1, D4A5W8); Cardiolipin synthase (CMP-forming) (Crls1, Q5U2V5); Glycerol-3-phosphate dehydrogenase [NAD(+)] (Gpd1l, D3ZAP9); Glycerol-3-phosphate acyltransferase 2, mitochondrial (Gpat2, D3ZI76); 1-acylglycerol-3-phosphate O-acyltransferase 1

Metabolites
CDP-DG(18:1(11Z)/18:1(9Z)); CDP-DG(18:2(9Z,12Z)/16:0); CL(18:1(11Z)/18:1(9Z)/18:2(9Z,12Z)/16:0); Coenzyme A; Cytidine monophosphate; Cytidine triphosphate; Dihydroxyacetone phosphate; Glycerol 3-phosphate; Hydrogen Ion; LPA(18:1(11Z)/0:0); NAD; NADH; Oleoyl-CoA; PA(18:1(11Z)/18:1(9Z)); PG(18:1(11Z)/18:1(9Z)); PGP(18:1(11Z)/18:1(9Z)); Phosphate; Pyrophosphate; Water; cis-Vaccenoyl-CoA